Methionine and cysteine metabolism in Escherichia coli S17
Subsystem of AGORA2 Escherichia coli S17, a genome-scale metabolic model of Escherichia coli S17, version 2.01. It holds 22 reactions and 23 genes.

1. homoserine O-succinyltransferase (HSST), EC 2.3.1.46
   L-homoserine + Succinyl-CoA => Coenzyme A + O-Succinyl-L-homoserine  (cytosol)
   Genes: 1227813.3.3818.peg
   MetaNetX MNXR3051

2. O-succinylhomoserine lyase reversible (SHSL1r), EC 4.2.99.9
   L-cysteine + O-Succinyl-L-homoserine <=> L-cystathionine + proton + Succinate  (cytosol)
   Genes: C201_RS03610
   MetaNetX MNXR15065

3. cystathionine b-lyase (CYSTL), EC 4.4.1.8
   L-cystathionine + Water => L-homocysteine + Ammonium + Pyruvate  (cytosol)
   Genes: C201_RS08140
   MetaNetX MNXR93712

4. Cystathionine Beta-Synthase (CYSTS), EC 4.2.1.22
   L-homocysteine + L-serine => L-cystathionine + Water  (cytosol)
   Genes: 1227813.3.2239_5.peg or 1227813.3.2248_7.peg
   Rhea 10115; KEGG R01290; MetaNetX MNXR97019

5. homocysteine S-methyltransferase (HCYSMT), EC 2.1.1.10
   S-Adenosyl-L-methionine + L-homocysteine => S-Adenosyl-L-homocysteine + proton + L-methionine  (cytosol)
   Genes: 1227813.3.4293.peg
   MetaNetX MNXR2929

6. Methyltransferase (5MTHCYST), EC 2.1.1.-
   5 Methyltetrahydropteroyltri L glutamate + S-Adenosyl-L-homocysteine + proton <=> S-Adenosyl-L-methionine + Tetrahydropteroyltri L glutamate  (cytosol)
   Genes: C201_RS04145
   MetaNetX MNXR29256

7. S-adenosylhomocysteine nucleosidase reversible (AHCYSNS_r), EC 3.2.2.9
   S-Adenosyl-L-homocysteine + Water <=> Adenine + S-Ribosyl-L-homocysteine  (cytosol)
   Genes: C201_RS21005 and C201_RS21005
   MetaNetX MNXR579

8. S-ribosylhomocysteine cleavage enzyme (RHCCE), EC 4.4.1.21
   S-Ribosyl-L-homocysteine => 4,5-dihydroxy-2,3-pentanedione + L-homocysteine  (cytosol)
   Genes: C201_RS09705
   MetaNetX MNXR4623

9. Homocysteine Methyltransferase (HCYSMT2), EC 2.1.1.10
   L-homocysteine + S-Methyl-L-methionine => proton + 2 L-methionine  (cytosol)
   Genes: C201_RS00950
   MetaNetX MNXR2930

10. Methionine Adenosyltransferase (METAT), EC 2.5.1.6
   ATP + Water + L-methionine => S-Adenosyl-L-methionine + hydrogenphosphate + Diphosphate  (cytosol)
   Genes: C201_RS08460
   Rhea 21083; KEGG R00177; MetaNetX MNXR101407

11. L-methionine-S-oxide reductase, reversible (METSOXR1r), EC 1.8.4.13, 1.8.4.14
   L-Methionine Sulfoxide + Reduced thioredoxin <=> Water + L-methionine + Oxidized thioredoxin  (cytosol)
   Genes: C201_RS02200
   MetaNetX MNXR83306

12. cysteine synthase (Thiosulfate) (CYSS3r), EC 2.5.1.47
   O-Acetyl-L-serine + Reduced thioredoxin + thiosulfate(2-) <=> Acetate + L-cysteine + proton + Sulfite + Oxidized thioredoxin  (cytosol)
   Genes: C201_RS10965
   MetaNetX MNXR82091

13. Cysteine Desulfhydrase (CYSDS), EC 4.4.1.1
   L-cysteine + Water => Hydrogen sulfide + Ammonium + Pyruvate  (cytosol)
   Genes: C201_RS08140
   MetaNetX MNXR82085

14. cysteine synthase (CYSS), EC 2.5.1.47
   O-Acetyl-L-serine + Hydrogen sulfide => Acetate + L-cysteine + proton  (cytosol)
   Genes: 1227813.3.2239_5.peg or 1227813.3.2248_7.peg
   MetaNetX MNXR30965

15. O-Acetyl-L-homoserine succinate-lyase (adding cysteine) (METB1), EC 2.5.1.48
   O-Acetyl-L-homoserine + L-cysteine => Acetate + L-cystathionine + proton  (cytosol)
   Genes: 1227813.3.3753.peg
   MetaNetX MNXR79604

16. Methionine Synthase (METS), EC 2.1.1.13
   5-Methyltetrahydrofolate + L-homocysteine => proton + L-methionine + 5,6,7,8-Tetrahydrofolate  (cytosol)
   Genes: 1227813.3.3825.peg
   Rhea 11175; KEGG R00946; MetaNetX MNXR101481

17. 5 methyltetrahydropteroyltriglutamate homocysteine S methyltransferase (MTHPTGHM), EC 2.1.1.14
   5 Methyltetrahydropteroyltri L glutamate + L-homocysteine => L-methionine + Tetrahydropteroyltri L glutamate  (cytosol)
   Genes: 1227813.3.3639_18.peg
   MetaNetX MNXR7613

18. O-succinylhomoserine lyase (elimination), reversible (SHSL4r), EC 4.2.99.9
   Water + O-Succinyl-L-homoserine <=> 2-Oxobutanoate + proton + Ammonium + Succinate  (cytosol)
   Genes: C201_RS03610
   MetaNetX MNXR84197

19. RE3009C
   Phosphoadenosine phosphosulfate + Reduced thioredoxin => 2 proton + adenosine 3,5-bismonophosphate(4-) + Sulfite + Oxidized thioredoxin  (cytosol)
   Genes: C201_RS09325 and unknown gene
   MetaNetX MNXR83571

20. Serine acetyltransferase (EC 2.3.1.30) (SERATi)
   Acetyl-CoA + L-serine => O-Acetyl-L-serine + Coenzyme A  (cytosol)
   Genes: 1227813.3.284_4.peg or 1227813.3.3425_1.peg
   MetaNetX MNXR4808

21. 2-keto-4-methylthiobutyrate transamination (UNK3), EC 2.6.1.5, 2.6.1.57
   2-keto-4-methylthiobutyrate + L-glutamate => 2-Oxoglutarate + L-methionine  (cytosol)
   Genes: C201_RS19260
   KEGG R07396; MetaNetX MNXR95923

22. L-Serine Ammonia-Lyase Ec:4.3.1.17 (r0060)
   L-serine => Ammonium + Pyruvate  (cytosol)
   Genes: (C201_RS09135 or C201_RS13875 or C201_RS07635) and (C201_RS07635 or C201_RS13875 or C201_RS09135)
   MetaNetX MNXR84190

Genes: C201_RS04145, C201_RS21005, C201_RS08140, 1227813.3.2239_5.peg, 1227813.3.2248_7.peg, C201_RS10965, 1227813.3.4293.peg, C201_RS00950, 1227813.3.3818.peg, C201_RS08460, 1227813.3.3753.peg, 1227813.3.3825.peg, C201_RS02200, 1227813.3.3639_18.peg, C201_RS09325, C201_RS09705, 1227813.3.284_4.peg, 1227813.3.3425_1.peg, C201_RS03610, C201_RS19260, C201_RS09135, C201_RS13875, C201_RS07635